Path2Models BMID000000141886: Geraniol degradation
Organism: Streptosporangium roseum (strain ATCC 12428 / DSM 43021 / JCM 3005 / NI 9100)
6 reactions and 13 genes.
The model assigns no subsystems; reactions are grouped by the KEGG pathway of their KEGG reaction, so a group may be only a fragment of its pathway. Arrows are two-way because the pipeline did not curate directions.

1. 3-methylcrotonyl-CoA:acetyl-CoA C-acyltransferase, EC 2.3.1.16
   CoA + 5-methyl-3-oxo-4-hexenoyl-CoA ⇌ acetyl-CoA(4-) + 3-methylbut-2-enoyl-CoA  (intracellular)
   Genes: Sros_3621 or Sros_6729

2. 7-methyl-3-oxo-6-octenoyl-CoA:acetyl-CoA C-acyltransferase, EC 2.3.1.-, 2.3.1.16
   CoA + 7-methyl-3-oxooct-6-enoyl-CoA OK ⇌ acetyl-CoA(4-) + 5-methylhex-4-enoyl-CoA  (intracellular)
   Genes: Sros_3621 or Sros_6729

3. R08092, EC 1.3.99.-
   FADH2 + (2E)-5-methylhexa-2,4-dienoyl-CoA ⇌ 5-methylhex-4-enoyl-CoA + FAD  (intracellular)
   Genes: Sros_8197 or Sros_8960

4. 3-hydroxy-5-methylhex-4-enoyl-CoA hydro-lyase, EC 4.2.1.-, 4.2.1.17
   H2O + (2E)-5-methylhexa-2,4-dienoyl-CoA ⇌ 3-hydroxy-5-methylhex-4-enoyl-CoA  (intracellular)
   Genes: Sros_0998 or Sros_1480 or Sros_2065 or Sros_2337 or Sros_3993 or Sros_8352

5. R08097, EC 2.8.3.-
   H2O + cis-geranoyl-CoA(4-) ⇌ H(+) + CoA + geranate  (intracellular)
   Genes: Sros_2064

6. 3-hydroxy-3-(4-methylpent-3-en-1-yl)glutaryl-CoA acetate-lyase (7-methyl-3-oxooct-6-enoyl-CoA-forming), EC 4.1.3.26, 4.1.3.4
   4 H(+) + acetate + 7-methyl-3-oxooct-6-enoyl-CoA OK ⇌ 4 H(+) + 3-hydroxy-3-(4-methylpent-3-en-1-yl)glutaryl-CoA(5-)  (intracellular)
   Genes: Sros_6411 or Sros_6617